R_intestinalis_L182 (cumbof/muODE): BIFIDOSHUNT2
Organism: an organism or community that the file does not name
63 reactions and 15 genes.

1. ATP:D-glucose 6-phosphotransferase (rxn00216_c0), EC 2.7.1.1, 2.7.1.2
   D-Glucose + ATP → H+ + ADP + D-glucose-6-phosphate  (cytosol)
   Genes: LR027880_1_237

2. D-glucose-6-phosphate aldose-ketose-isomerase (rxn00558_c0), EC 5.3.1.9
   D-glucose-6-phosphate ⇌ D-fructose-6-phosphate  (cytosol)
   Genes: LR027880_1_1799 or LR027880_1_3678

3. sedoheptulose-7-phosphate:D-glyceraldehyde-3-phosphate glyceronetransferase (rxn01333_c0), EC 2.2.1.2
   Glyceraldehyde3-phosphate + Sedoheptulose7-phosphate ⇌ D-fructose-6-phosphate + D-Erythrose4-phosphate  (cytosol)
   Genes: LR027880_1_1266

4. beta-D-Glucose 6-phosphate ketol-isomerase (rxn02380_c0), EC 5.3.1.9
   beta-D-Glucose 6-phosphate ⇌ D-fructose-6-phosphate  (cytosol)
   Genes: LR027880_1_1799 or LR027880_1_3678

5. alpha-D-Glucose 6-phosphate ketol-isomerase (rxn01977_c0), EC 5.3.1.9
   D-glucose-6-phosphate ⇌ beta-D-Glucose 6-phosphate  (cytosol)
   Genes: LR027880_1_1799 or LR027880_1_3678

6. ATP:acetate phosphotransferase (rxn00225_c0), EC 2.7.2.1
   ATP + Acetate ⇌ ADP + Acetylphosphate  (cytosol)
   Genes: LR027880_1_3042

7. 2-phospho-D-glycerate hydro-lyase (phosphoenolpyruvate-forming) (rxn00459_c0), EC 4.2.1.11
   2-Phospho-D-glycerate ⇌ H2O + Phosphoenolpyruvate  (cytosol)
   Genes: LR027880_1_1225 or LR027880_1_3429

8. ATP:pyruvate 2-O-phosphotransferase (rxn00148_c0), EC 2.7.1.40
   H+ + ADP + Phosphoenolpyruvate → Pyruvate + ATP  (cytosol)
   Genes: LR027880_1_812

9. (S)-Lactate:NAD+ oxidoreductase (rxn00499_c0), EC 1.1.1.27
   NAD + L-Lactate ⇌ H+ + Pyruvate + NADH  (cytosol)
   Genes: LR027880_1_1686 or LR027880_1_319

10. GTP:pyruvate 2-O-phosphotransferase (rxn00304_c0), EC 2.7.1.40
   H+ + Phosphoenolpyruvate + GDP → Pyruvate + GTP  (cytosol)
   Genes: LR027880_1_812

11. CTP:pyruvate 2-O-phosphotransferase (rxn00411_c0), EC 2.7.1.40
   H+ + Phosphoenolpyruvate + CDP → Pyruvate + CTP  (cytosol)
   Genes: LR027880_1_812

12. UTP:pyruvate 2-O-phosphotransferase (rxn00460_c0), EC 2.7.1.40
   H+ + UDP + Phosphoenolpyruvate → Pyruvate + UTP  (cytosol)
   Genes: LR027880_1_812

13. ITP:pyruvate 2-O-phosphotransferase (rxn00517_c0), EC 2.7.1.40
   H+ + Phosphoenolpyruvate + IDP → Pyruvate + ITP  (cytosol)
   Genes: LR027880_1_812

14. ITP:D-glucose 6-phosphotransferase (rxn00518_c0), EC 2.7.1.1, 2.7.1.2
   D-Glucose + ITP → H+ + D-glucose-6-phosphate + IDP  (cytosol)
   Genes: LR027880_1_237

15. ITP:D-fructose 6-phosphotransferase (rxn00635_c0), EC 2.7.1.1, 2.7.1.2
   ITP + D-Fructose → H+ + IDP + D-fructose-6-phosphate  (cytosol)
   Genes: LR027880_1_237

16. ITP:D-mannose 6-phosphotransferase (rxn00976_c0), EC 2.7.1.1, 2.7.1.2
   ITP + D-Mannose → H+ + IDP + D-mannose-6-phosphate  (cytosol)
   Genes: LR027880_1_237

17. ITP:D-glucosamine 6-phosphotransferase (rxn01442_c0), EC 2.7.1.1, 2.7.1.2
   ITP + GLUM → H+ + IDP + D-Glucosamine phosphate  (cytosol)
   Genes: LR027880_1_237

18. ITP:D-hexose 6-phosphotransferase (rxn02043_c0), EC 2.7.1.1, 2.7.1.2
   ITP + D-Hexose → IDP + D-Hexose 6-phosphate  (cytosol)
   Genes: LR027880_1_237

19. ITP:D-hexose 6-phosphotransferase (rxn02059_c0), EC 2.7.1.1, 2.7.1.2
   ITP + Sorbitol → H+ + IDP + Sorbitol 6-phosphate  (cytosol)
   Genes: LR027880_1_237

20. ITP:D-glucose 6-phosphotransferase (rxn15058_c0), EC 2.7.1.1, 2.7.1.2
   ITP + ALPHA-D-GLUCOSE → H+ + IDP + 6-O-phosphonato-alpha-D-glucopyranose  (cytosol)
   Genes: LR027880_1_237

21. alpha-D-Glucose 6-phosphate ketol-isomerase (rxn15364_c0), EC 5.3.1.9
   6-O-phosphonato-alpha-D-glucopyranose ⇌ 6-O-phosphonato-beta-D-fructofuranose  (cytosol)
   Genes: LR027880_1_1799 or LR027880_1_3678

22. ITP:D-glucose 6-phosphotransferase (rxn15059_c0), EC 2.7.1.1, 2.7.1.2
   beta-D-Glucose + ITP → H+ + IDP + beta-D-Glucose 6-phosphate  (cytosol)
   Genes: LR027880_1_237

23. ITP:D-fructose 6-phosphotransferase (rxn15084_c0), EC 2.7.1.1, 2.7.1.2
   ITP + D-Fructose → H+ + IDP + 6-O-phosphonato-beta-D-fructofuranose  (cytosol)
   Genes: LR027880_1_237

24. ITP:D-mannose 6-phosphotransferase (rxn15175_c0), EC 2.7.1.1, 2.7.1.2
   ITP + ALPHA-D-MANNOSE → H+ + IDP + D-mannose-6-phosphate  (cytosol)
   Genes: LR027880_1_237

25. ITP:D-mannose 6-phosphotransferase (rxn15176_c0), EC 2.7.1.1, 2.7.1.2
   ITP + beta-D-Mannose → H+ + IDP + D-mannose-6-phosphate  (cytosol)
   Genes: LR027880_1_237

26. ITP:D-glucosamine 6-phosphotransferase (rxn15287_c0), EC 2.7.1.1, 2.7.1.2
   ITP + beta-D-Glucosamine → H+ + IDP + D-Glucosamine phosphate  (cytosol)
   Genes: LR027880_1_237

27. dATP:pyruvate 2-O-phosphotransferase (rxn00840_c0), EC 2.7.1.40
   H+ + Phosphoenolpyruvate + dADP → Pyruvate + dATP  (cytosol)
   Genes: LR027880_1_812

28. dATP:D-glucose 6-phosphotransferase (rxn00841_c0), EC 2.7.1.1, 2.7.1.2
   D-Glucose + dATP → H+ + D-glucose-6-phosphate + dADP  (cytosol)
   Genes: LR027880_1_237

29. dATP:D-fructose 6-phosphotransferase (rxn00842_c0), EC 2.7.1.1, 2.7.1.2
   D-Fructose + dATP → H+ + D-fructose-6-phosphate + dADP  (cytosol)
   Genes: LR027880_1_237

30. dATP:D-mannose 6-phosphotransferase (rxn00978_c0), EC 2.7.1.1, 2.7.1.2
   dATP + D-Mannose → H+ + D-mannose-6-phosphate + dADP  (cytosol)
   Genes: LR027880_1_237

31. dATP:D-glucosamine 6-phosphotransferase (rxn01443_c0), EC 2.7.1.1, 2.7.1.2
   dATP + GLUM → H+ + D-Glucosamine phosphate + dADP  (cytosol)
   Genes: LR027880_1_237

32. dATP:D-hexose 6-phosphotransferase (rxn02044_c0), EC 2.7.1.1, 2.7.1.2
   dATP + D-Hexose → dADP + D-Hexose 6-phosphate  (cytosol)
   Genes: LR027880_1_237

33. dATP:D-hexose 6-phosphotransferase (rxn02060_c0), EC 2.7.1.1, 2.7.1.2
   dATP + Sorbitol → H+ + dADP + Sorbitol 6-phosphate  (cytosol)
   Genes: LR027880_1_237

34. dATP:D-glucose 6-phosphotransferase (rxn15148_c0), EC 2.7.1.1, 2.7.1.2
   dATP + ALPHA-D-GLUCOSE → H+ + dADP + 6-O-phosphonato-alpha-D-glucopyranose  (cytosol)
   Genes: LR027880_1_237

35. dATP:D-glucose 6-phosphotransferase (rxn15149_c0), EC 2.7.1.1, 2.7.1.2
   beta-D-Glucose + dATP → H+ + dADP + beta-D-Glucose 6-phosphate  (cytosol)
   Genes: LR027880_1_237

36. dATP:D-fructose 6-phosphotransferase (rxn15150_c0), EC 2.7.1.1, 2.7.1.2
   D-Fructose + dATP → H+ + dADP + 6-O-phosphonato-beta-D-fructofuranose  (cytosol)
   Genes: LR027880_1_237

37. dATP:D-mannose 6-phosphotransferase (rxn15180_c0), EC 2.7.1.1, 2.7.1.2
   dATP + ALPHA-D-MANNOSE → H+ + D-mannose-6-phosphate + dADP  (cytosol)
   Genes: LR027880_1_237

38. dATP:D-mannose 6-phosphotransferase (rxn15181_c0), EC 2.7.1.1, 2.7.1.2
   dATP + beta-D-Mannose → H+ + D-mannose-6-phosphate + dADP  (cytosol)
   Genes: LR027880_1_237

39. dATP:D-glucosamine 6-phosphotransferase (rxn15288_c0), EC 2.7.1.1, 2.7.1.2
   dATP + beta-D-Glucosamine → H+ + D-Glucosamine phosphate + dADP  (cytosol)
   Genes: LR027880_1_237

40. dGTP:pyruvate 2-O-phosphotransferase (rxn01354_c0), EC 2.7.1.40
   H+ + Phosphoenolpyruvate + dGDP → Pyruvate + dGTP  (cytosol)
   Genes: LR027880_1_812

41. NTP:pyruvate O2-phosphotransferase (rxn01667_c0), EC 2.7.1.40
   H+ + Phosphoenolpyruvate + NDP → Pyruvate + NTP  (cytosol)
   Genes: LR027880_1_812

42. ATP:D-fructose 6-phosphotransferase (rxn00547_c0), EC 2.7.1.1, 2.7.1.2
   ATP + D-Fructose → H+ + ADP + D-fructose-6-phosphate  (cytosol)
   Genes: LR027880_1_237

43. ATP:D-mannose 6-phosphotransferase (rxn00975_c0), EC 2.7.1.1, 2.7.1.2
   ATP + D-Mannose → H+ + ADP + D-mannose-6-phosphate  (cytosol)
   Genes: LR027880_1_237

44. 2-Phospho-D-glycerate 2,3-phosphomutase (rxn01106_c0), EC 5.4.2.12
   2-Phospho-D-glycerate ⇌ 3-Phosphoglycerate  (cytosol)
   Genes: LR027880_1_1258

45. ATP:3-phospho-D-glycerate 1-phosphotransferase (rxn01100_c0), EC 2.7.2.3
   ATP + 3-Phosphoglycerate ⇌ ADP + 1,3-Bisphospho-D-glycerate  (cytosol)
   Genes: LR027880_1_1255

46. D-Glyceraldehyde-3-phosphate:NAD+ oxidoreductase(phosphorylating) (rxn00781_c0), EC 1.2.1.12
   Phosphate + NAD + Glyceraldehyde3-phosphate ⇌ H+ + NADH + 1,3-Bisphospho-D-glycerate  (cytosol)
   Genes: LR027880_1_1254

47. 3-phospho-D-glycerate 1,2-phosphomutase (rxn01216_c0), EC 5.4.2.11
   H+ + 1,3-Bisphospho-D-glycerate → DPG  (cytosol)

48. 2,3-bisphospho-D-glycerate 2-phosphohydrolase (rxn01104_c0), EC 5.4.2.11
   H2O + DPG → Phosphate + 2 H+ + 3-Phosphoglycerate  (cytosol)

49. D-Ribulose-5-phosphate 3-epimerase (rxn01116_c0), EC 5.1.3.1
   D-Ribulose5-phosphate ⇌ D-Xylulose5-phosphate  (cytosol)
   Genes: LR027880_1_1382

50. D-Xylulose 5-phosphate D-glyceraldehyde-3-phosphate-lyase (adding phosphate; acetyl-phosphate-forming) (rxn01187_c0), EC 4.1.2.9
   Phosphate + D-Xylulose5-phosphate → H2O + Acetylphosphate + Glyceraldehyde3-phosphate  (cytosol)
   Genes: LR027880_1_3331

51. ATP:beta-D-glucose 6-phosphotransferase (rxn01169_c0), EC 2.7.1.1, 2.7.1.2
   beta-D-Glucose + ATP → H+ + ADP + beta-D-Glucose 6-phosphate  (cytosol)
   Genes: LR027880_1_237

52. ATP:D-glucosamine 6-phosphotransferase (rxn01439_c0), EC 2.7.1.1, 2.7.1.2
   ATP + GLUM → H+ + ADP + D-Glucosamine phosphate  (cytosol)
   Genes: LR027880_1_237

53. ATP:D-hexose 6-phosphotransferase (rxn02042_c0), EC 2.7.1.1, 2.7.1.2
   ATP + D-Hexose → ADP + D-Hexose 6-phosphate  (cytosol)
   Genes: LR027880_1_237

54. ATP:D-hexose 6-phosphotransferase (rxn02057_c0), EC 2.7.1.1, 2.7.1.2
   ATP + Sorbitol → H+ + ADP + Sorbitol 6-phosphate  (cytosol)
   Genes: LR027880_1_237

55. 3-Mercaptolactate:NAD+ oxidoreductase (rxn02228_c0), EC 1.1.1.27
   NAD + 3-Mercaptolactate ⇌ H+ + NADH + Mercaptopyruvate  (cytosol)
   Genes: LR027880_1_1686 or LR027880_1_319

56. 3-Phospho-D-erythronate hydro-lyase (rxn02936_c0), EC 4.2.1.11
   3-Phospho-D-erythronate ⇌ H2O + Phosphoenol-4-deoxy-3-tetrulosonate  (cytosol)
   Genes: LR027880_1_1225 or LR027880_1_3429

57. ATP:D-fructose 6-phosphotransferase (rxn15081_c0), EC 2.7.1.1, 2.7.1.2
   ATP + D-Fructose → H+ + ADP + 6-O-phosphonato-beta-D-fructofuranose  (cytosol)
   Genes: LR027880_1_237

58. ATP:D-mannose 6-phosphotransferase (rxn15173_c0), EC 2.7.1.1, 2.7.1.2
   ATP + ALPHA-D-MANNOSE → H+ + ADP + D-mannose-6-phosphate  (cytosol)
   Genes: LR027880_1_237

59. ATP:D-mannose 6-phosphotransferase (rxn15174_c0), EC 2.7.1.1, 2.7.1.2
   ATP + beta-D-Mannose → H+ + ADP + D-mannose-6-phosphate  (cytosol)
   Genes: LR027880_1_237

60. ATP:alpha-D-glucose 6-phosphotransferase (rxn15249_c0), EC 2.7.1.1, 2.7.1.2
   ATP + ALPHA-D-GLUCOSE → H+ + ADP + 6-O-phosphonato-alpha-D-glucopyranose  (cytosol)
   Genes: LR027880_1_237

61. ATP:D-glucosamine 6-phosphotransferase (rxn15284_c0), EC 2.7.1.1, 2.7.1.2
   ATP + beta-D-Glucosamine → H+ + ADP + D-Glucosamine phosphate  (cytosol)
   Genes: LR027880_1_237

62. ATP:D-fructose 6-phosphotransferase (rxn15435_c0), EC 2.7.1.1, 2.7.1.2
   ATP + FRUCTOSE → H+ + ADP + 6-O-phosphonato-beta-D-fructofuranose  (cytosol)
   Genes: LR027880_1_237

63. Ribulose Phosphate 3 Epimerase (rxn33862_c0), EC 5.1.3.1
   L-ribulose-5-phosphate ⇌ L-Xylulose 5-phosphate  (cytosol)
   Genes: LR027880_1_1382